One subsystem of SRR9274844.asm1 (Gibbons-Lab/2021_microbiome_course_data), a genome-scale metabolic model of an organism or community that the file does not name: 248 reactions and 376 genes (part 1 of 2).
The model file names no subsystems; reactions are grouped by the subsystem or pathway that their identifiers have in BiGG, VMH, KEGG or MetaCyc, so a group may be only a fragment of its pathway.

1. 2  hydroxymethyl phenol transport inout via proton symport
   2 Hydroxymethyl phenol [extracellular space] + H+ [extracellular space] ⇌ 2 Hydroxymethyl phenol [cytosol] + H+ [cytosol]

2. 2 Phosphoglycolate transport inout via proton symport
   2-Phosphoglycolate [extracellular space] + H+ [extracellular space] ⇌ 2-Phosphoglycolate [cytosol] + H+ [cytosol]

3. 3  AMP transport inout via proton symport
   3 AMP [extracellular space] + H+ [extracellular space] → 3 AMP [cytosol] + H+ [cytosol]

4. 3  CMP transport in via proton symport
   3 CMP [extracellular space] + H+ [extracellular space] → 3 CMP [cytosol] + H+ [cytosol]

5. 3 methylbutanoic acid transport H symport
   3 methylbutanoic acid [cytosol] + H+ [cytosol] ⇌ 3 methylbutanoic acid [extracellular space] + H+ [extracellular space]

6. 3  UMP transport in via proton symport
   3 UMP [extracellular space] + H+ [extracellular space] → 3 UMP [cytosol] + H+ [cytosol]

7. MNXR68734
   4-Hydroxy-benzyl alcohol [extracellular space] ⇌ 4-Hydroxy-benzyl alcohol [cytosol]

8. Trans-4-Hydroxy-L-proline transport (transport mechanism unknown - evidence from biolog data)
   Trans 4 Hydroxy L proline [extracellular space] ⇌ Trans 4 Hydroxy L proline [cytosol]

9. 4-hydroxy-L-threonine transport
   4-Hydroxy-L-threonine [extracellular space] ⇌ 4-Hydroxy-L-threonine [periplasm]
   Genes: k141_150_1 or k141_248_25 or k141_424_20 or k141_959_21

10. N-Acetyl-D-glucosamine transport via PEP:Pyr PTS
   N-Acetyl-D-glucosamine [extracellular space] + Phosphoenolpyruvate [cytosol] → N-Acetyl-D-glucosamine 6-phosphate [cytosol] + Pyruvate [cytosol]
   Genes: k141_1491_114 or (k141_1_23 and k141_1_24) or (k141_1641_32 and k141_1_23 and k141_1_24) or (k141_1_21 and k141_1_23 and k141_1_24 and k141_240_15)

11. Galactose transport via PTS
   D-Galactose [extracellular space] + Phosphoenolpyruvate [cytosol] ⇌ D-Galactose 6-phosphate [cytosol] + Pyruvate [cytosol]
   Genes: k141_1_23 and k141_1_24 and k141_245_107 and k141_245_110

12. Lactose transport via PEP:Pyr PTS
   Lactose [extracellular space] + Phosphoenolpyruvate [cytosol] ⇌ Lactose-6-phosphate [cytosol] + Pyruvate [cytosol]
   Genes: k141_245_107 and k141_245_110

13. Adenosine transport in via proton symport
   Adenosine [extracellular space] + H+ [extracellular space] → Adenosine [cytosol] + H+ [cytosol]
   Genes: k141_700_26

14. Dipeptide transport via ABC system ala-gln
   Ala-Gln [extracellular space] + ATP [cytosol] + H2O [cytosol] → ADP [cytosol] + Ala-Gln [cytosol] + H+ [cytosol] + Phosphate [cytosol]
   Genes: k141_570_20

15. Dipeptide transport via ABC system ala-gly
   L-alanylglycine [extracellular space] + ATP [cytosol] + H2O [cytosol] → ADP [cytosol] + L-alanylglycine [cytosol] + H+ [cytosol] + Phosphate [cytosol]
   Genes: k141_570_20

16. Dipeptide transport via ABC system ala-his
   Ala-His [extracellular space] + ATP [cytosol] + H2O [cytosol] → ADP [cytosol] + Ala-His [cytosol] + H+ [cytosol] + Phosphate [cytosol]
   Genes: k141_570_20

17. Dipeptide transport via ABC system ala-leu
   Ala-Leu [extracellular space] + ATP [cytosol] + H2O [cytosol] → ADP [cytosol] + Ala-Leu [cytosol] + H+ [cytosol] + Phosphate [cytosol]
   Genes: k141_570_20

18. Dipeptide transport via ABC system ala-thr
   Ala-L-Thr-L [extracellular space] + ATP [cytosol] + H2O [cytosol] → ADP [cytosol] + Ala-L-Thr-L [cytosol] + H+ [cytosol] + Phosphate [cytosol]
   Genes: k141_570_20

19. L-alanine transport via ABC system
   L-Alanine [extracellular space] + ATP [cytosol] + H2O [cytosol] → ADP [cytosol] + L-Alanine [cytosol] + H+ [cytosol] + Phosphate [cytosol]
   Genes: k141_1696_120 or k141_342_139 or k141_613_9 or k141_947_52 or (k141_300_66 and k141_300_67 and k141_300_68 and k141_300_69)

20. Arbutin transport via PEPPyr PTS
   Arbutin [extracellular space] + Phosphoenolpyruvate [cytosol] → Arbutin 6-phosphate [cytosol] + Pyruvate [cytosol]
   Genes: (k141_1_22 and k141_1_24) or (k141_1_23 and k141_1_24) or (k141_1491_114 and k141_1_23 and k141_1_24)

21. L-arabinose transport via ABC system, EC 3.6.3.17
   L-Arabinose [extracellular space] + ATP [cytosol] + H2O [cytosol] → ADP [cytosol] + L-Arabinose [cytosol] + H+ [cytosol] + Phosphate [cytosol]
   Genes: k141_1469_91 and k141_51_122

22. L-arabinose transport via proton symport
   L-Arabinose [extracellular space] + H+ [extracellular space] → L-Arabinose [cytosol] + H+ [cytosol]
   Genes: k141_199_2 or k141_203_13 or k141_43_47

23. L-ascorbate transport via PEP:Pyr PTS
   L-Ascorbate [extracellular space] + Phosphoenolpyruvate [cytosol] → L-ascorbate-6-phosphate [cytosol] + Pyruvate [cytosol]
   Genes: k141_116_12 and k141_1_23 and k141_1_24

24. L asparagine reversible transport via proton symport
   L-Asparagine [extracellular space] + H+ [extracellular space] → L-Asparagine [cytosol] + H+ [cytosol]
   Genes: k141_116_63 or k141_1733_24 or k141_301_4

25. Arsenite transport via diffusion (extracellular to cytoplasm)
   Arsenite [cytosol] ⇌ Arsenite [extracellular space]
   Genes: k141_300_5

26. Arsenate transporter
   Arsenate [cytosol] → Arsenate [extracellular space]
   Genes: k141_300_5

27. L-aspartate transport via ABC system, EC 3.6.3.21
   L-Aspartate [extracellular space] + ATP [cytosol] + H2O [cytosol] → ADP [cytosol] + L-Aspartate [cytosol] + H+ [cytosol] + Phosphate [cytosol]
   Genes: k141_1696_120 or k141_342_139 or k141_613_9 or k141_947_52 or (k141_947_52 and k141_947_53) or (k141_1394_16 and k141_28_1 and k141_28_2)

28. L aspartate reversible transport via proton symport
   L-Aspartate [extracellular space] + H+ [extracellular space] → L-Aspartate [cytosol] + H+ [cytosol]
   Genes: k141_116_126 or k141_116_63 or k141_1733_24 or k141_245_49 or k141_301_4

29. Beta Alanine transport in via proton symport
   Beta-Alanine [extracellular space] + H+ [extracellular space] → Beta-Alanine [cytosol] + H+ [cytosol]
   Genes: k141_1570_57

30. Biotin ABC transporter
   ATP [cytosol] + Biotin [extracellular space] + H2O [cytosol] → ADP [cytosol] + Biotin [cytosol] + H+ [cytosol] + Phosphate [cytosol]
   Genes: k141_1478_17 and k141_1478_18 and k141_1478_19 and k141_1906_55

31. Butanesulfonate transport via ABC system
   ATP [cytosol] + Butanesulfonate [extracellular space] + H2O [cytosol] → ADP [cytosol] + Butanesulfonate [cytosol] + H+ [cytosol] + Phosphate [cytosol]
   Genes: k141_1738_8 and k141_959_26

32. Calcium efflux  via ABC system, EC 3.6.3.8
   ATP [cytosol] + Calcium [cytosol] + H2O [cytosol] → ADP [cytosol] + Calcium [extracellular space] + H+ [cytosol] + Phosphate [cytosol]
   Genes: k141_1469_11 or k141_51_125

33. Calcium transport inout via proton antiporter
   Calcium [cytosol] + H+ [extracellular space] → Calcium [extracellular space] + H+ [cytosol]
   Genes: k141_245_64 or k141_555_21

34. Cytochrome c peroxidase
   2 Ferrocytochrome c C42H53FeN8O6S2 [cytosol] + Hydrogen peroxide [periplasm] → 2 Ferricytochrome c C42H52FeN8O6S2 [cytosol] + 2 H2O [periplasm]
   Genes: k141_938_2

35. Cadmium transport out via ABC system, EC 3.6.3.3, 3.6.3.46
   ATP [cytosol] + Cadmium [cytosol] + H2O [cytosol] → ADP [cytosol] + Cadmium [extracellular space] + H+ [cytosol] + Phosphate [cytosol]
   Genes: k141_1491_130 or k141_1491_149 or k141_300_54

36. Cellobiose transport via ATP transporter
   ATP [cytosol] + Cellobiose [extracellular space] + H2O [cytosol] → ADP [cytosol] + Cellobiose [cytosol] + H+ [cytosol] + Phosphate [cytosol]
   Genes: k141_1_79 or (k141_127_10 and k141_1579_8)

37. Choline sulfate transport in via ABC system
   ATP [cytosol] + Choline sulfate [extracellular space] + H2O [cytosol] → ADP [cytosol] + Choline sulfate [cytosol] + H+ [cytosol] + Phosphate [cytosol]
   Genes: k141_518_11 and k141_518_12

38. L-carnitine transport via ABC system
   ATP [cytosol] + L-Carnitine [extracellular space] + H2O [cytosol] → ADP [cytosol] + L-Carnitine [cytosol] + H+ [cytosol] + Phosphate [cytosol]
   Genes: k141_518_11 or (k141_518_11 and k141_518_12)

39. Chromate transport out via proton antiport
   Chromate [cytosol] + H+ [extracellular space] → Chromate [extracellular space] + H+ [cytosol]
   Genes: k141_1017_50 or k141_1126_72

40. Crotonobetaine transport in via ABC system
   ATP [cytosol] + Crotonobetaine [extracellular space] + H2O [cytosol] → ADP [cytosol] + Crotonobetaine [cytosol] + H+ [cytosol] + Phosphate [cytosol]
   Genes: k141_518_11 or (k141_518_11 and k141_518_12)

41. L-cysteine transport via ABC system, EC 3.6.3.21
   ATP [cytosol] + L-Cysteine [extracellular space] + H2O [cytosol] → ADP [cytosol] + L-Cysteine [cytosol] + H+ [cytosol] + Phosphate [cytosol]
   Genes: k141_1696_120 or k141_342_139 or k141_613_9 or k141_947_52 or (k141_1696_121 and k141_93_16)

42. Cytidine transport in via proton symport
   Cytidine [extracellular space] + H+ [extracellular space] → Cytidine [cytosol] + H+ [cytosol]
   Genes: k141_1269_1 or k141_1733_29 or k141_700_26

43. Major Facilitator(MFS) TCDB:2.A.1.14.6
   Chloride [extracellular space] ⇌ Chloride [cytosol]
   Genes: k141_1017_197 or k141_281_5

44. D-alanine transport via proton symport
   D-Alanine [extracellular space] + H+ [extracellular space] → D-Alanine [cytosol] + H+ [cytosol]
   Genes: k141_1773_48 or k141_314_59 or k141_3_70 or k141_473_32 or k141_510_12

45. Dodecanoate transport via proton symport
   Dodecanoate (n-C12:0) [periplasm] + H+ [periplasm] → Dodecanoate (n-C12:0) [cytosol] + H+ [cytosol]
   Genes: k141_1766_4

46. Dextrin transport in via proton symport
   Dextrin [extracellular space] + H+ [extracellular space] → Dextrin [cytosol] + H+ [cytosol]

47. Dihydroxyacetone transport via facilitated diffusion
   Dihydroxyacetone [extracellular space] ⇌ Dihydroxyacetone [cytosol]
   Genes: k141_678_29

48. Dipeptide transport via ABC system  ala asp
   Ala L asp L [extracellular space] + ATP [cytosol] + H2O [cytosol] → ADP [cytosol] + Ala L asp L [cytosol] + H+ [cytosol] + Phosphate [cytosol]
   Genes: k141_570_20 or (k141_1017_246 and k141_127_9 and k141_1761_10 and k141_1761_8)

49. Dipeptide transport via ABC system  gly glu
   ATP [cytosol] + Gly glu L [extracellular space] + H2O [cytosol] → ADP [cytosol] + Gly glu L [cytosol] + H+ [cytosol] + Phosphate [cytosol]
   Genes: k141_570_20 or (k141_1017_246 and k141_127_9 and k141_1761_10 and k141_1761_8)

50. Dipeptide transport via ABC system  met ala
   ATP [cytosol] + H2O [cytosol] + Met L ala L C8H16N2O3S [extracellular space] → ADP [cytosol] + H+ [cytosol] + Met L ala L C8H16N2O3S [cytosol] + Phosphate [cytosol]
   Genes: k141_570_20 or (k141_1017_246 and k141_127_9 and k141_1761_10 and k141_1761_8)

51. Dipeptide transport via ABC system  gly asp
   ATP [cytosol] + Gly asp L [extracellular space] + H2O [cytosol] → ADP [cytosol] + Gly asp L [cytosol] + H+ [cytosol] + Phosphate [cytosol]
   Genes: k141_570_20 or (k141_1017_246 and k141_127_9 and k141_1761_10 and k141_1761_8)

52. Dipeptide transport via ABC system  gly pro L
   ATP [cytosol] + Gly pro L C7H12N2O3 [extracellular space] + H2O [cytosol] → ADP [cytosol] + Gly pro L C7H12N2O3 [cytosol] + H+ [cytosol] + Phosphate [cytosol]
   Genes: k141_570_20 or (k141_1017_246 and k141_127_9 and k141_1761_10 and k141_1761_8)

53. Dipeptide transport via ABC system  cgly
   ATP [cytosol] + Cys Gly [extracellular space] + H2O [cytosol] → ADP [cytosol] + Cys Gly [cytosol] + H+ [cytosol] + Phosphate [cytosol]
   Genes: k141_570_20 or (k141_1017_246 and k141_127_9 and k141_1761_10 and k141_1761_8)

54. Dipeptide transport via ABC system  ala glu
   Ala L glu L [extracellular space] + ATP [cytosol] + H2O [cytosol] → ADP [cytosol] + Ala L glu L [cytosol] + H+ [cytosol] + Phosphate [cytosol]
   Genes: k141_570_20 or (k141_1017_246 and k141_127_9 and k141_1761_10 and k141_1761_8)

55. Dipeptide transport via ABC system  gly asn
   ATP [cytosol] + Gly asn L [extracellular space] + H2O [cytosol] → ADP [cytosol] + Gly asn L [cytosol] + H+ [cytosol] + Phosphate [cytosol]
   Genes: k141_570_20 or (k141_1017_246 and k141_127_9 and k141_1761_10 and k141_1761_8)

56. 5-Deoxy-D-ribose transport by diffusion
   5'-deoxyribose [cytosol] → 5'-deoxyribose [extracellular space]

57. S-methyl-5-thio-D-ribose 1-phosphate transport via diffusion
   5-Methylthio-5-deoxy-D-ribulose 1-phosphate [cytosol] → 5-Methylthio-5-deoxy-D-ribulose 1-phosphate [extracellular space]

58. D-serine transport via proton symport
   H+ [extracellular space] + D-Serine [extracellular space] → H+ [cytosol] + D-Serine [cytosol]
   Genes: k141_314_59 or k141_473_32 or k141_510_12

59. 1-deoxy-d-xyluose transport
   1-deoxy-D-xylulose [extracellular space] ⇌ 1-deoxy-D-xylulose [periplasm]
   Genes: k141_150_1 or k141_248_25 or k141_424_20 or k141_959_21

60. Ethanolamine transport inout via proton symport
   Ethanolamine [extracellular space] + H+ [extracellular space] → Ethanolamine [cytosol] + H+ [cytosol]
   Genes: k141_1334_20

61. Ethanesulfonate transport via ABC system
   ATP [cytosol] + Ethanesulfonate [extracellular space] + H2O [cytosol] → ADP [cytosol] + Ethanesulfonate [cytosol] + H+ [cytosol] + Phosphate [cytosol]
   Genes: k141_1738_8 and k141_959_26

62. Iron (II) transport via ABC system
   ATP [cytosol] + Fe2+ [extracellular space] + H2O [cytosol] → ADP [cytosol] + Fe2+ [cytosol] + H+ [cytosol] + Phosphate [cytosol]
   Genes: k141_1239_68 or k141_157_24 or k141_314_30 or k141_958_39 or k141_958_40 or k141_958_41 or k141_958_42 or (k141_1491_23 and k141_1491_24) or (k141_157_23 and k141_157_24) or (k141_1216_52 and k141_1491_22 and k141_1491_25 and k141_380_10) or (k141_1491_22 and k141_1491_24 and k141_1505_4 and k141_1505_6)

63. Iron transport from ferric-dicitrate via ABC system
   ATP [cytosol] + Fe(III)dicitrate [extracellular space] + H2O [cytosol] → ADP [cytosol] + 2 Citrate [cytosol] + Iron (Fe3+) [cytosol] + H+ [cytosol] + Phosphate [cytosol]
   Genes: k141_1216_52 and k141_1491_25 and k141_380_10

64. Ferric iron uptake, plasma membrane
   Iron (Fe3+) [extracellular space] ⇌ Iron (Fe3+) [cytosol]
   Genes: (k141_1462_10 and k141_500_29) or (k141_500_28 and k141_500_29)

65. Iron (III) transport via ABC system, EC 3.6.3.30
   ATP [cytosol] + Iron (Fe3+) [extracellular space] + H2O [cytosol] → ADP [cytosol] + Iron (Fe3+) [cytosol] + H+ [cytosol] + Phosphate [cytosol]
   Genes: k141_1391_11 or k141_1491_48 or k141_265_4 or k141_66_11 or (k141_1391_11 and k141_1391_12) or (k141_1391_11 and k141_265_3) or (k141_1391_12 and k141_265_4) or (k141_1491_22 and k141_1491_23) or (k141_1491_48 and k141_1491_49) or (k141_265_3 and k141_265_4)

66. Iron  III  dicitrate transport via ABC system
   ATP [cytosol] + 2 Citrate [extracellular space] + Iron (Fe3+) [extracellular space] + H2O [cytosol] → ADP [cytosol] + 2 Citrate [cytosol] + Iron (Fe3+) [cytosol] + H+ [cytosol] + Phosphate [cytosol]
   Genes: k141_1505_3 or k141_1902_20 or (k141_1391_11 and k141_1469_53) or (k141_1391_11 and k141_1491_48) or (k141_265_3 and k141_265_4) or (k141_1216_51 and k141_1491_23 and k141_1505_4)

67. Formate transport in via proton symport
   Formate [extracellular space] + H+ [extracellular space] → Formate [cytosol] + H+ [cytosol]
   Genes: k141_1169_24 or k141_120_6 or k141_45_22

68. D-fructose transport via PEP:Pyr PTS
   D-Fructose [extracellular space] + Phosphoenolpyruvate [cytosol] → D-Fructose 1-phosphate [cytosol] + Pyruvate [cytosol]
   Genes: k141_51_18 or (k141_1037_37 and k141_1696_30) or (k141_1037_39 and k141_1274_43) or (k141_1469_34 and k141_678_55) or (k141_678_54 and k141_678_55) or (k141_1274_43 and k141_1274_44 and k141_1274_45) or (k141_1696_28 and k141_1_23 and k141_1_24) or (k141_1696_29 and k141_1_23 and k141_1_24) or (k141_1696_30 and k141_1_23 and k141_1_24) or (k141_1_23 and k141_1_24 and k141_51_18) or (k141_1037_37 and k141_1696_28 and k141_1696_30 and k141_1773_5) or (k141_1274_44 and k141_1274_45 and k141_1773_5 and k141_604_2) or (k141_1696_28 and k141_1696_29 and k141_1696_30 and k141_1_23 and k141_1_24)

69. D-fructose transport in via proton symport (periplasm)
   D-Fructose [periplasm] + H+ [periplasm] → D-Fructose [cytosol] + H+ [cytosol]
   Genes: k141_43_47

70. Fumarate reversible transport via symport
   Fumarate [extracellular space] + H+ [extracellular space] → Fumarate [cytosol] + H+ [cytosol]
   Genes: k141_1634_11 or k141_311_8

71. D-galactonate transport via proton symport, reversible
   D-Galactonate [extracellular space] + H+ [extracellular space] → D-Galactonate [cytosol] + H+ [cytosol]
   Genes: k141_678_67

72. Galactarate transport in via proton symport
   D Galactarate [extracellular space] + H+ [extracellular space] → D Galactarate [cytosol] + H+ [cytosol]
   Genes: k141_58_59

73. Galactomannan transport via ABC system
   ATP [cytosol] + Galactomannan(n=4 repeat units mannose, alpha-1,4 man) [extracellular space] + H2O [cytosol] → ADP [cytosol] + Galactomannan(n=4 repeat units mannose, alpha-1,4 man) [cytosol] + H+ [cytosol] + Phosphate [cytosol]
   Genes: k141_1038_6 and k141_127_10 and k141_127_7 and k141_127_9 and k141_1761_8

74. Galactomannan transport via ABC system
   ATP [cytosol] + Galactomannan(n=6 repeat units mannose, alpha-1,4 man) [extracellular space] + H2O [cytosol] → ADP [cytosol] + Galactomannan(n=6 repeat units mannose, alpha-1,4 man) [cytosol] + H+ [cytosol] + Phosphate [cytosol]
   Genes: k141_1038_6 and k141_127_10 and k141_127_7 and k141_127_9 and k141_1761_8

75. Galactitol transport via PEP:Pyr PTS
   Galactitol [extracellular space] + Phosphoenolpyruvate [cytosol] → Galactitol 1-phosphate [cytosol] + Pyruvate [cytosol]
   Genes: (k141_1_23 and k141_1_24) or (k141_300_38 and k141_379_1) or (k141_379_1 and k141_966_121) or (k141_1_23 and k141_1_24 and k141_300_38) or (k141_300_40 and k141_379_1 and k141_966_121)

76. D-galacturonate transport via proton symport, reversible
   D-Galacturonate [extracellular space] + H+ [extracellular space] → D-Galacturonate [cytosol] + H+ [cytosol]
   Genes: k141_1180_7 or k141_966_119

77. D-galactose transport via ABC system, EC 3.6.3.17
   ATP [cytosol] + D-Galactose [extracellular space] + H2O [cytosol] → ADP [cytosol] + D-Galactose [cytosol] + H+ [cytosol] + Phosphate [cytosol]
   Genes: k141_1733_17 or (k141_227_11 and k141_227_12 and k141_227_13)

78. D galactose transport in via proton symport
   D-Galactose [extracellular space] + H+ [extracellular space] → D-Galactose [cytosol] + H+ [cytosol]
   Genes: k141_1634_83 or k141_1653_66 or k141_43_47 or k141_58_4 or k141_58_47 or k141_77_31

79. D-glucosamine transport via PEP:Pyr PTS
   D-Glucosamine [extracellular space] + Phosphoenolpyruvate [cytosol] → D-Glucosamine 6-phosphate [cytosol] + Pyruvate [cytosol]
   Genes: k141_1491_114 or k141_1491_9 or k141_77_14 or (k141_1_23 and k141_1_24) or (k141_1_23 and k141_1_24 and k141_240_15)

80. Gamma butyrobetaine transport in via ABC system
   ATP [cytosol] + Gamma-butyrobetaine [extracellular space] + H2O [cytosol] → ADP [cytosol] + Gamma-butyrobetaine [cytosol] + H+ [cytosol] + Phosphate [cytosol]
   Genes: k141_518_11 and k141_518_12

81. Glucomannan transport via ABC system
   ATP [cytosol] + Glucomannan (n=4 repeat units, glc beta-1,4 man) [extracellular space] + H2O [cytosol] → ADP [cytosol] + Glucomannan (n=4 repeat units, glc beta-1,4 man) [cytosol] + H+ [cytosol] + Phosphate [cytosol]
   Genes: k141_1038_6 and k141_127_10 and k141_127_7 and k141_127_9 and k141_1761_8

82. Glucomannan transport via ABC system
   ATP [cytosol] + Glucomannan (n=6 repeat units, glc beta-1,4 man) [extracellular space] + H2O [cytosol] → ADP [cytosol] + Glucomannan (n=6 repeat units, glc beta-1,4 man) [cytosol] + H+ [cytosol] + Phosphate [cytosol]
   Genes: k141_1038_6 and k141_127_10 and k141_127_7 and k141_127_9 and k141_1761_8

83. D-gluconate transport via proton symport, reversible
   D-Gluconate [extracellular space] + H+ [extracellular space] → D-Gluconate [cytosol] + H+ [cytosol]
   Genes: k141_300_109 or k141_613_55 or k141_874_22

84. D-glucuronate transport via proton symport, reversible
   D-Glucuronate [extracellular space] + H+ [extracellular space] → D-Glucuronate [cytosol] + H+ [cytosol]
   Genes: k141_1180_7 or k141_874_61 or k141_966_119

85. D-glucose transport via ABC system, EC 3.6.3.17
   ATP [cytosol] + D-Glucose [extracellular space] + H2O [cytosol] → ADP [cytosol] + D-Glucose [cytosol] + H+ [cytosol] + Phosphate [cytosol]
   Genes: (k141_203_12 and k141_77_26) or (k141_77_27 and k141_947_55) or (k141_227_11 and k141_227_12 and k141_227_13) or (k141_1635_22 and k141_77_23 and k141_77_27 and k141_947_55)

86. D-glucose transport via PEP:Pyr PTS
   D-Glucose [extracellular space] + Phosphoenolpyruvate [cytosol] → D-Glucose 6-phosphate [cytosol] + Pyruvate [cytosol]
   Genes: k141_1491_114 or k141_1491_9 or k141_1570_8 or (k141_493_7 and k141_58_31) or (k141_1696_28 and k141_1_23 and k141_1_24) or (k141_1696_29 and k141_1_23 and k141_1_24) or (k141_1696_30 and k141_1_23 and k141_1_24) or (k141_1_21 and k141_1_23 and k141_1_24) or (k141_1906_75 and k141_1_21 and k141_1_23 and k141_1_24)

87. L-glutamine transport via ABC system, EC 3.6.3.21
   ATP [cytosol] + L-Glutamine [extracellular space] + H2O [cytosol] → ADP [cytosol] + L-Glutamine [cytosol] + H+ [cytosol] + Phosphate [cytosol]
   Genes: k141_1696_120 or k141_342_139 or k141_613_9 or k141_77_71 or k141_947_52 or (k141_1684_39 and k141_683_28) or (k141_1684_40 and k141_947_52) or (k141_1684_41 and k141_1696_121 and k141_1696_123) or (k141_1012_1 and k141_1684_39 and k141_1696_121 and k141_613_9) or (k141_1606_27 and k141_1606_28 and k141_1606_29 and k141_1606_30)

88. Glucan transport via ATP transporter
   ATP [cytosol] + Beta-1,3/1,4-glucan (Barley, n=6, Glc beta1->3,4 Glc) [extracellular space] + H2O [cytosol] → ADP [cytosol] + Beta-1,3/1,4-glucan (Barley, n=6, Glc beta1->3,4 Glc) [cytosol] + H+ [cytosol] + Phosphate [cytosol]
   Genes: k141_1239_17 and k141_700_11

89. Glucan transport via ATP transporter
   ATP [cytosol] + Beta-1,3/1,4-glucan (Barley, n=4, Glc beta1->3,4 Glc) [extracellular space] + H2O [cytosol] → ADP [cytosol] + Beta-1,3/1,4-glucan (Barley, n=4, Glc beta1->3,4 Glc) [cytosol] + H+ [cytosol] + Phosphate [cytosol]
   Genes: k141_1239_17 and k141_700_11

90. L-glutamate transport via ABC system, EC 3.6.3.21
   ATP [cytosol] + L-Glutamate [extracellular space] + H2O [cytosol] → ADP [cytosol] + L-Glutamate [cytosol] + H+ [cytosol] + Phosphate [cytosol]
   Genes: k141_1696_120 or k141_342_139 or k141_613_9 or k141_947_52 or (k141_613_9 and k141_947_52) or (k141_947_52 and k141_947_53) or (k141_1394_16 and k141_28_1 and k141_28_2)

91. L glutamate transport via proton symport  reversible
   L-Glutamate [extracellular space] + H+ [extracellular space] → L-Glutamate [cytosol] + H+ [cytosol]
   Genes: k141_116_126 or k141_1634_83 or k141_1733_24 or k141_565_51

92. Na+/glutamate symport
   L-Glutamate [extracellular space] + Sodium [extracellular space] → L-Glutamate [cytosol] + Sodium [cytosol]
   Genes: k141_116_126 or k141_1634_37 or k141_1644_12 or k141_245_49 or k141_314_54 or k141_565_51

93. Glycerol 3 phosphate transport in via proton symport
   Glycerol 3-phosphate [extracellular space] + H+ [extracellular space] → Glycerol 3-phosphate [cytosol] + H+ [cytosol]
   Genes: k141_248_54

94. Glycine betaine transport via ABC system
   ATP [cytosol] + Glycine betaine [extracellular space] + H2O [cytosol] → ADP [cytosol] + Glycine betaine [cytosol] + H+ [cytosol] + Phosphate [cytosol]
   Genes: k141_518_11 or (k141_299_42 and k141_299_43) or (k141_518_11 and k141_518_12) or (k141_1570_41 and k141_518_11 and k141_518_9) or (k141_299_42 and k141_299_43 and k141_299_44)

95. Glycine betaine transport via proton symport, reversible
   Glycine betaine [extracellular space] + H+ [extracellular space] → Glycine betaine [cytosol] + H+ [cytosol]
   Genes: k141_1631_2

96. Sn-Glycerol 3-phosphate transport via ABC system, EC 3.6.3.20
   ATP [cytosol] + Glycerol 3-phosphate [extracellular space] + H2O [cytosol] → ADP [cytosol] + Glycerol 3-phosphate [cytosol] + H+ [cytosol] + Phosphate [cytosol]
   Genes: (k141_203_13 and k141_245_85 and k141_947_55) or (k141_245_85 and k141_245_86 and k141_300_72)

97. Glycerol-3-phosphate : phosphate antiporter
   Glycerol 3-phosphate [extracellular space] + Phosphate [cytosol] → Glycerol 3-phosphate [cytosol] + Phosphate [extracellular space]
   Genes: k141_1349_21 or k141_248_54 or k141_491_8

98. Gly-Cys ABC transporters
   ATP [cytosol] + Gly-Cys [extracellular space] + H2O [cytosol] → ADP [cytosol] + Gly-Cys [cytosol] + Phosphate [cytosol]
   Genes: k141_570_20

99. Dipeptide transport via ABC system gly-gln
   ATP [cytosol] + Gly-Gln [extracellular space] + H2O [cytosol] → ADP [cytosol] + Gly-Gln [cytosol] + H+ [cytosol] + Phosphate [cytosol]
   Genes: k141_570_20

100. Tripeptide transport
   ATP [cytosol] + Glycine-glycine-glutamine tripeptide [extracellular space] + H2O [cytosol] → ADP [cytosol] + Glycine-glycine-glutamine tripeptide [cytosol] + H+ [cytosol] + Phosphate [cytosol]
   Genes: k141_570_20

101. Gly-Leu ABC transporters
   ATP [cytosol] + Gly-Leu [extracellular space] + H2O [cytosol] → ADP [cytosol] + Gly-Leu [cytosol] + Phosphate [cytosol]
   Genes: k141_570_20

102. Dipeptide transport via ABC system gly-met
   ATP [cytosol] + Gly-Met [extracellular space] + H2O [cytosol] → ADP [cytosol] + Gly-Met [cytosol] + H+ [cytosol] + Phosphate [cytosol]
   Genes: k141_570_20

103. Gly-Phe ABC transporters
   ATP [cytosol] + Gly-Phe [extracellular space] + H2O [cytosol] → ADP [cytosol] + Gly-Phe [cytosol] + Phosphate [cytosol]
   Genes: k141_570_20

104. Gly-Try ABC transporters
   ATP [cytosol] + Gly-Tyr [extracellular space] + H2O [cytosol] → ADP [cytosol] + Gly-Tyr [cytosol] + Phosphate [cytosol]
   Genes: k141_570_20

105. Glycine transport via ABC system
   ATP [cytosol] + Glycine [periplasm] + H2O [cytosol] → ADP [cytosol] + Glycine [cytosol] + H+ [cytosol] + Phosphate [cytosol]
   Genes: (k141_300_67 and k141_300_68 and k141_300_69) or (k141_1012_1 and k141_1012_2 and k141_1012_3 and k141_1012_4)

106. Glutathione transport
   ATP [cytosol] + Reduced glutathione [extracellular space] + H2O [cytosol] → ADP [cytosol] + Reduced glutathione [cytosol] + H+ [cytosol] + Phosphate [cytosol]
   Genes: (k141_1696_121 and k141_93_16) or (k141_1696_121 and k141_947_52) or (k141_127_8 and k141_1684_17 and k141_1_78) or (k141_1579_7 and k141_1579_9 and k141_1684_17 and k141_1761_9) or (k141_1579_7 and k141_1579_9 and k141_1684_17 and k141_1_78) or (k141_1579_7 and k141_1684_14 and k141_1684_17 and k141_1761_9) or (k141_1579_7 and k141_1684_14 and k141_1684_17 and k141_1_78) or (k141_1579_7 and k141_1684_17 and k141_1761_9 and k141_300_45) or (k141_1579_7 and k141_1684_17 and k141_1_78 and k141_300_45)

107. H2s transport (diffusion)
   Hydrogen sulfide [cytosol] ⇌ Hydrogen sulfide [extracellular space]
   Genes: none (spontaneous)

108. Bicarbonate transport via ABC
   ATP [cytosol] + H2O [cytosol] + Bicarbonate [extracellular space] → ADP [cytosol] + H+ [cytosol] + Bicarbonate [cytosol] + Phosphate [cytosol]
   Genes: k141_203_16

109. Hexadecanoate transport via proton symport
   H+ [periplasm] + Hexadecanoate (n-C16:0) [periplasm] → H+ [cytosol] + Hexadecanoate (n-C16:0) [cytosol]
   Genes: k141_1732_25

110. Heme transport via ABC system, EC 3.6.3.41
   ATP [cytosol] + H2O [cytosol] + Protoheme [extracellular space] → ADP [cytosol] + H+ [cytosol] + Protoheme [cytosol] + Phosphate [cytosol]
   Genes: k141_1491_87 or k141_248_10 or (k141_1491_24 and k141_1505_6)

111. Hexanesulfonate transport via ABC system
   ATP [cytosol] + H2O [cytosol] + Hexanesulfonate [extracellular space] → ADP [cytosol] + H+ [cytosol] + Hexanesulfonate [cytosol] + Phosphate [cytosol]
   Genes: k141_1738_8 and k141_959_26

112. Mercury transport
   Mercury charged 2 [extracellular space] ⇌ Mercury charged 2 [cytosol]
   Genes: k141_1491_129

113. L-histidine transport via ABC system, EC 3.6.3.21
   ATP [cytosol] + H2O [cytosol] + L-Histidine [extracellular space] → ADP [cytosol] + H+ [cytosol] + L-Histidine [cytosol] + Phosphate [cytosol]
   Genes: k141_1696_120 or k141_342_139 or k141_613_9 or k141_93_16 or k141_93_17 or k141_93_18 or k141_93_20 or k141_947_52

114. L histidine reversible transport via proton symport
   H+ [extracellular space] + L-Histidine [extracellular space] → H+ [cytosol] + L-Histidine [cytosol]
   Genes: k141_1733_24

115. Hydroxymethl pyrimidine phosphate ABC transport
   4-Amino-5-hydroxymethyl-2-methylpyrimidine [extracellular space] + ATP [cytosol] + H2O [cytosol] → 4-Amino-5-hydroxymethyl-2-methylpyrimidine [cytosol] + ADP [cytosol] + H+ [cytosol] + Phosphate [cytosol]
   Genes: k141_1635_16 or (k141_1635_16 and k141_1635_17)

116. Ydroxyphenylacetate transport in via proton symporter
   4-Hydroxyphenylacetate [extracellular space] + H+ [extracellular space] → 4-Hydroxyphenylacetate [cytosol] + H+ [cytosol]
   Genes: k141_248_42

117. Hydroquinone transport inout via proton symport
   H+ [extracellular space] + Hydroquinone [extracellular space] ⇌ H+ [cytosol] + Hydroquinone [cytosol]

118. Indoleacetaldehyde transport  extracellular
   Indole 3 acetaldehyde [cytosol] ⇌ Indole 3 acetaldehyde [extracellular space]

119. L-isoleucine transport via ABC system
   ATP [cytosol] + H2O [cytosol] + L-Isoleucine [extracellular space] → ADP [cytosol] + H+ [cytosol] + L-Isoleucine [cytosol] + Phosphate [cytosol]
   Genes: k141_1696_120 or k141_342_139 or k141_613_9 or k141_947_52 or (k141_300_66 and k141_300_67 and k141_300_68 and k141_300_69)

120. L isoleucine reversible transport via proton symport
   H+ [extracellular space] + L-Isoleucine [extracellular space] → H+ [cytosol] + L-Isoleucine [cytosol]
   Genes: k141_163_6 or k141_1641_23

121. Inositol transport in via ABC transport
   ATP [cytosol] + H2O [cytosol] + Myo-Inositol [extracellular space] → ADP [cytosol] + H+ [cytosol] + Myo-Inositol [cytosol] + Phosphate [cytosol]
   Genes: k141_203_14 and k141_51_122

122. Inositol transport in via proton symport
   H+ [extracellular space] + Myo-Inositol [extracellular space] → H+ [cytosol] + Myo-Inositol [cytosol]
   Genes: k141_1274_36 or k141_1653_66 or k141_43_47 or k141_58_4

123. Inosine transport in via proton symport
   H+ [extracellular space] + Inosine [extracellular space] → H+ [cytosol] + Inosine [cytosol]
   Genes: k141_1269_1

124. Isethionate transport via ABC system
   ATP [cytosol] + H2O [cytosol] + Isethionate [extracellular space] → ADP [cytosol] + H+ [cytosol] + Isethionate [cytosol] + Phosphate [cytosol]
   Genes: k141_1738_8 and k141_959_26

125. Lactose transport via ABC system (import)
   ATP [cytosol] + H2O [cytosol] + Lactose [extracellular space] → ADP [cytosol] + H+ [cytosol] + Lactose [cytosol] + Phosphate [cytosol]
   Genes: (k141_1579_8 and k141_51_69) or (k141_1635_22 and k141_1635_23) or (k141_203_12 and k141_77_26)

126. Cysteate transport via ABC system
   L-Cysteate [extracellular space] + ATP [cytosol] + H2O [cytosol] → L-Cysteate [cytosol] + ADP [cytosol] + H+ [cytosol] + Phosphate [cytosol]
   Genes: k141_1738_8 and k141_959_26

127. L-leucine transport via ABC system
   ATP [cytosol] + H2O [cytosol] + L-Leucine [extracellular space] → ADP [cytosol] + H+ [cytosol] + L-Leucine [cytosol] + Phosphate [cytosol]
   Genes: k141_1696_120 or k141_342_139 or k141_613_9 or k141_947_52 or (k141_300_66 and k141_300_67 and k141_300_68 and k141_300_69)

128. L-leucine transport in via sodium symport
   L-Leucine [periplasm] + Sodium [periplasm] ⇌ L-Leucine [cytosol] + Sodium [cytosol]
   Genes: k141_163_6

129. L leucine reversible transport via proton symport
   H+ [extracellular space] + L-Leucine [extracellular space] → H+ [cytosol] + L-Leucine [cytosol]
   Genes: k141_163_6 or k141_1641_23 or k141_966_180

Subsystem: Transport